# Arginine and proline metabolism - Burkholderia pseudomallei 668
KEGG pathway bpd00330
Organism: Burkholderia pseudomallei 668 (Prokaryotes > Bacteria > Betaproteobacteria > Burkholderia)
Genes are placed on KEGG's reference pathway by orthology. The organism may not use every step.
Class: Metabolism > Amino acid metabolism

Arginine succinyltransferase pathway, arginine => glutamate (module M00879, complete in this genome):
(1) L-Arginine => N2-Succinyl-L-arginine. Succinyl-CoA + L-Arginine <=> CoA + N2-Succinyl-L-arginine (R00832, EC 2.3.1.109). Catalysed by arginine N-succinyltransferase: BURPS668_2725, BURPS668_2726.
(2) N2-Succinyl-L-arginine => N2-Succinyl-L-ornithine. N2-Succinyl-L-arginine + 2 H2O <=> N2-Succinyl-L-ornithine + CO2 + 2 Ammonia (R04189, EC 3.5.3.23). Catalysed by succinylarginine dihydrolase: astB (BURPS668_2723).
(3) N2-Succinyl-L-ornithine => N-Succinyl-L-glutamate 5-semialdehyde. N2-Succinyl-L-ornithine + 2-Oxoglutarate <=> N-Succinyl-L-glutamate 5-semialdehyde + L-Glutamate (R04217, EC 2.6.1.81). Catalysed by succinylornithine aminotransferase: astC (BURPS668_2727).
(4) N-Succinyl-L-glutamate 5-semialdehyde => N-Succinyl-L-glutamate. N-Succinyl-L-glutamate 5-semialdehyde + NAD+ + H2O <=> N-Succinyl-L-glutamate + NADH + H+ (R05049, EC 1.2.1.71). Catalysed by succinylglutamic semialdehyde dehydrogenase: astD (BURPS668_2724).
(5) N-Succinyl-L-glutamate => L-Glutamate. N-Succinyl-L-glutamate + H2O <=> L-Glutamate + Succinate (R00411, EC 3.5.1.96). Catalysed by succinylglutamate desuccinylase: astE (BURPS668_2722).

Proline biosynthesis, glutamate => proline (module M00015, complete in this genome):
(1) L-Glutamate => L-Glutamyl 5-phosphate. ATP + L-Glutamate <=> ADP + L-Glutamyl 5-phosphate (R00239, EC 2.7.2.11). Catalysed by glutamate 5-kinase: proB (BURPS668_3486).
(2) L-Glutamyl 5-phosphate => L-Glutamate 5-semialdehyde. L-Glutamate 5-semialdehyde + Orthophosphate + NADP+ <=> L-Glutamyl 5-phosphate + NADPH + H+ (R03313, EC 1.2.1.41). Catalysed by glutamate-5-semialdehyde dehydrogenase: proA (BURPS668_3412).
(3) L-Glutamate 5-semialdehyde <=> (S)-1-Pyrroline-5-carboxylate. L-Glutamate 5-semialdehyde <=> (S)-1-Pyrroline-5-carboxylate + H2O (R03314). Non-enzymatic.
(4) (S)-1-Pyrroline-5-carboxylate <=> L-Proline. L-Proline + NADP+ <=> (S)-1-Pyrroline-5-carboxylate + NADPH + H+ (R01251, EC 1.5.1.2). Catalysed by pyrroline-5-carboxylate reductase: proC (BURPS668_3300).

Proline degradation, proline => glutamate (module M00970, complete in this genome):
(1) L-Proline => (S)-1-Pyrroline-5-carboxylate. L-Proline + Quinone <=> (S)-1-Pyrroline-5-carboxylate + Hydroquinone (R01253, EC 1.5.5.2). Catalysed by RHH-type transcriptional regulator, proline utilization regulon repressor / proline dehydrogenase / delta 1-pyrroline-5-carboxylate dehydrogenase: putA (BURPS668_3958).
(2) (S)-1-Pyrroline-5-carboxylate <=> L-Glutamate 5-semialdehyde. L-Glutamate 5-semialdehyde <=> (S)-1-Pyrroline-5-carboxylate + H2O (R03314). Non-enzymatic.
(3) L-Glutamate 5-semialdehyde => L-Glutamate. L-Glutamate 5-semialdehyde + NADP+ + H2O <=> L-Glutamate + NADPH + H+ (R13148, EC 1.2.1.88). Catalysed by RHH-type transcriptional regulator, proline utilization regulon repressor / proline dehydrogenase / delta 1-pyrroline-5-carboxylate dehydrogenase: putA.

Polyamine biosynthesis, arginine => agmatine => putrescine => spermidine (module M00133, partly present):
(1) L-Arginine => Agmatine. L-Arginine <=> Agmatine + CO2 (R00566, EC 4.1.1.19). Catalysed by arginine decarboxylase: BURPS668_1058.
(2) Agmatine => Putrescine. Agmatine + H2O <=> Putrescine + Urea (R01157, EC 3.5.3.11). Catalysed by agmatinase: speB (BURPS668_A0735).
(3) New starting compound: S-Adenosyl-L-methionine => S-Adenosylmethioninamine. Reaction R00178. No gene is listed for this step.
(4) S-Adenosylmethioninamine + Putrescine => Spermidine. S-Adenosylmethioninamine + Putrescine <=> 5'-Methylthioadenosine + Spermidine (R01920, EC 2.5.1.16). Catalysed by spermidine synthase: speE (BURPS668_3433), BURPS668_A1622.

GABA biosynthesis, prokaryotes, putrescine => GABA (module M00136, partly present):
(1) Putrescine => gamma-L-Glutamylputrescine. Reaction R07414. No gene is listed for this step.
(2) gamma-L-Glutamylputrescine => gamma-Glutamyl-gamma-aminobutyraldehyde. gamma-L-Glutamylputrescine + H2O + Oxygen <=> gamma-Glutamyl-gamma-aminobutyraldehyde + Ammonia + Hydrogen peroxide (R07415, EC 1.4.3.-). Catalysed by gamma-glutamylputrescine oxidase: BURPS668_A0720, BURPS668_A2086.
(3) gamma-Glutamyl-gamma-aminobutyraldehyde => 4-(L-gamma-Glutamylamino)butanoate. gamma-Glutamyl-gamma-aminobutyraldehyde + NAD+ + H2O <=> 4-(L-gamma-Glutamylamino)butanoate + NADH + H+ (R07417, EC 1.2.1.99). Catalysed by 4-(gamma-glutamylamino)butanal dehydrogenase: BURPS668_A0734. Alternatively: gamma-Glutamyl-gamma-aminobutyraldehyde + NADP+ + H2O <=> 4-(L-gamma-Glutamylamino)butanoate + NADPH + H+ (R07418, EC 1.2.1.99). Catalysed by 4-(gamma-glutamylamino)butanal dehydrogenase: BURPS668_A0734.
(4) 4-(L-gamma-Glutamylamino)butanoate => 4-Aminobutanoate. Reaction R07419. No gene is listed for this step.

Further reactions:
- N4-Acetylaminobutanal => 4-Acetamidobutanoate. N4-Acetylaminobutanal + NAD+ + H2O <=> 4-Acetamidobutanoate + NADH + H+ (R05050, EC 1.2.1.3). Catalysed by aldehyde dehydrogenase (NAD+): BURPS668_1077, BURPS668_2129.
- (S)-1-Pyrroline-5-carboxylate <=> L-Proline. L-Proline + NAD+ <=> (S)-1-Pyrroline-5-carboxylate + NADH + H+ (R01248, EC 1.5.1.2). Catalysed by pyrroline-5-carboxylate reductase: proC.
- 4-Guanidinobutanamide => 4-Guanidinobutanoate. 4-Guanidinobutanamide + H2O <=> 4-Guanidinobutanoate + Ammonia (R03180, EC 3.5.1.4). Catalysed by amidase: BURPS668_A3236, BURPS668_1257, BURPS668_A1324, BURPS668_A2332, BURPS668_3835.
- 4-Guanidinobutanoate <=> 4-Aminobutanoate. 4-Guanidinobutanoate + H2O <=> 4-Aminobutanoate + Urea (R01990, EC 3.5.3.7). Catalysed by guanidinobutyrase: speB (BURPS668_A2243).
- N-Carbamoylputrescine => Putrescine. N-Carbamoylputrescine + H2O <=> Putrescine + CO2 + Ammonia (R01152, EC 3.5.1.53). Catalysed by N-carbamoylputrescine amidase: BURPS668_0127.
- 4-Aminobutyraldehyde => 4-Aminobutanoate. 4-Aminobutyraldehyde + NADP+ + H2O <=> 4-Aminobutanoate + NADPH + H+ (R01986, EC 1.2.1.3). Catalysed by aldehyde dehydrogenase (NAD+): BURPS668_1077, BURPS668_2129.
- 4-Aminobutyraldehyde => 4-Aminobutanoate. 4-Aminobutyraldehyde + NAD+ + H2O <=> 4-Aminobutanoate + NADH + H+ (R02549, EC 1.2.1.19, 1.2.1.3). Catalysed by aldehyde dehydrogenase (NAD+): BURPS668_1077, BURPS668_2129; aminobutyraldehyde dehydrogenase: BURPS668_A0531.
- Putrescine => N-Acetylputrescine. Acetyl-CoA + Putrescine <=> CoA + N-Acetylputrescine (R01154, EC 2.3.1.57). Catalysed by diamine N-acetyltransferase: speG (BURPS668_0111).
- Putrescine => 4-Aminobutyraldehyde. Putrescine + Pyruvate <=> 4-Aminobutyraldehyde + L-Alanine (R08714, EC 2.6.1.113). Catalysed by putrescine---pyruvate transaminase: BURPS668_A0727, BURPS668_2653, BURPS668_A0532.
- Carboxyspermidine => Spermidine. Carboxyspermidine <=> Spermidine + CO2 (R09081, EC 4.1.1.96). Catalysed by carboxynorspermidine decarboxylase: BURPS668_A2063.
- Creatinine => N-Methylhydantoin. Creatinine + H2O <=> N-Methylhydantoin + Ammonia (R02922, EC 3.5.4.21). Catalysed by cytosine/creatinine deaminase: codA (BURPS668_A1120).
- L-Glutamate 5-semialdehyde => L-Glutamate. L-Glutamate 5-semialdehyde + NAD+ + H2O <=> L-Glutamate + NADH + H+ (R00245, EC 1.2.1.88). Catalysed by RHH-type transcriptional regulator, proline utilization regulon repressor / proline dehydrogenase / delta 1-pyrroline-5-carboxylate dehydrogenase: putA.
- (S)-1-Pyrroline-5-carboxylate => L-Glutamate. (S)-1-Pyrroline-5-carboxylate + NAD+ + 2 H2O <=> L-Glutamate + NADH + H+ (R00707, EC 1.2.1.88). Catalysed by RHH-type transcriptional regulator, proline utilization regulon repressor / proline dehydrogenase / delta 1-pyrroline-5-carboxylate dehydrogenase: putA.
- L-1-Pyrroline-3-hydroxy-5-carboxylate => Hydroxyproline. Hydroxyproline + NAD+ <=> L-1-Pyrroline-3-hydroxy-5-carboxylate + NADH + H+ (R03291, EC 1.5.1.2). Catalysed by pyrroline-5-carboxylate reductase: proC.
- L-1-Pyrroline-3-hydroxy-5-carboxylate => Hydroxyproline. Hydroxyproline + NADP+ <=> L-1-Pyrroline-3-hydroxy-5-carboxylate + NADPH + H+ (R03293, EC 1.5.1.2). Catalysed by pyrroline-5-carboxylate reductase: proC.
- L-4-Hydroxyglutamate semialdehyde => L-erythro-4-Hydroxyglutamate. L-erythro-4-Hydroxyglutamate + NADH + H+ <=> L-4-Hydroxyglutamate semialdehyde + NAD+ + H2O (R05051, EC 1.2.1.88). Catalysed by RHH-type transcriptional regulator, proline utilization regulon repressor / proline dehydrogenase / delta 1-pyrroline-5-carboxylate dehydrogenase: putA.
- L-erythro-4-Hydroxyglutamate => (4R)-4-Hydroxy-2-oxoglutarate. D-Aspartate + (4R)-4-Hydroxy-2-oxoglutarate <=> Oxaloacetate + L-erythro-4-Hydroxyglutamate (R05053, EC 2.6.1.21). Catalysed by D-alanine transaminase: BURPS668_0439.
- L-1-Pyrroline-3-hydroxy-5-carboxylate => L-erythro-4-Hydroxyglutamate. L-1-Pyrroline-3-hydroxy-5-carboxylate + NAD+ + 2 H2O <=> L-erythro-4-Hydroxyglutamate + NADH + H+ (R04444, EC 1.2.1.88). Catalysed by RHH-type transcriptional regulator, proline utilization regulon repressor / proline dehydrogenase / delta 1-pyrroline-5-carboxylate dehydrogenase: putA.
- L-1-Pyrroline-3-hydroxy-5-carboxylate => L-erythro-4-Hydroxyglutamate. L-1-Pyrroline-3-hydroxy-5-carboxylate + NADP+ + 2 H2O <=> L-erythro-4-Hydroxyglutamate + NADPH + H+ (R04445, EC 1.2.1.88). Catalysed by RHH-type transcriptional regulator, proline utilization regulon repressor / proline dehydrogenase / delta 1-pyrroline-5-carboxylate dehydrogenase: putA.
- 1-Pyrroline-2-carboxylate => L-Proline. L-Proline + NAD+ <=> 1-Pyrroline-2-carboxylate + NADH + H+ (R01246, EC 1.5.1.1). Catalysed by 1-piperideine-2-carboxylate/1-pyrroline-2-carboxylate reductase [NAD(P)H]: BURPS668_A1371.
- 1-Pyrroline-2-carboxylate => L-Proline. L-Proline + NADP+ <=> 1-Pyrroline-2-carboxylate + NADPH + H+ (R01249, EC 1.5.1.1). Catalysed by 1-piperideine-2-carboxylate/1-pyrroline-2-carboxylate reductase [NAD(P)H]: BURPS668_A1371.
- Peptide => L-Proline. Peptide + H2O <=> L-Proline + Peptide (R00135, EC 3.4.11.5). Catalysed by proline iminopeptidase: pip (BURPS668_A0373).
- Carboxynorspermidine => Norspermidine. Carboxynorspermidine <=> Norspermidine + CO2 (R09082, EC 4.1.1.96). Catalysed by carboxynorspermidine decarboxylase: BURPS668_A2063.

Modules complete in this genome:
- Proline biosynthesis, glutamate => proline (M00015)
- Arginine succinyltransferase pathway, arginine => glutamate (M00879)
- Proline degradation, proline => glutamate (M00970)
